One subsystem of MEint1719_SEED_model (celawson87/reverseEcology), a genome-scale metabolic model of an organism or community that the file does not name: 14 reactions and 19 genes.
The model file names no subsystems; reactions are grouped by the subsystem or pathway that their identifiers have in BiGG, VMH, KEGG or MetaCyc, so a group may be only a fragment of its pathway.

- D-Erythrose4-phosphate + H2O + Phosphoenolpyruvate → DAHP + H+ + Phosphate in the cytosol_0. Phosphoenolpyruvate:D-erythrose-4-phosphate (EC 2.5.1.54), encoded by unknown genes and MEint1719_CDS_2094.
- DAHP → H+ + 5-Dehydroquinate + Phosphate in the cytosol_0. 2-Dehydro-3-deoxy-D-arabino-heptonate 7-phosphate phosphate-lyase (EC 4.6.1.3), encoded by MEint1719_CDS_2382.
- 5-Dehydroquinate → H2O + 3-Dehydroshikimate in the cytosol_0. 3-Dehydroquinate hydro-lyase (EC 4.2.1.10), encoded by MEint1719_CDS_2380.
- NADP + Shikimate ⇌ H+ + 3-Dehydroshikimate + NADPH in the cytosol_0. Shikimate:NADP+ 5-oxidoreductase (EC 1.1.1.25), encoded by MEint1719_CDS_2385.
- Prephenate + H+ → H2O + CO2 + Phenylpyruvate in the cytosol_0. Prephenate hydro-lyase (decarboxylating) (EC 4.2.1.91), encoded by MEint1719_CDS_1889 or MEint1719_CDS_3133.
- 3-phosphoshikimate + Phosphoenolpyruvate ⇌ 5-O--1-Carboxyvinyl-3-phosphoshikimate + H+ + Phosphate in the cytosol_0. Phosphoenolpyruvate:3-phosphoshikimate (EC 2.5.1.19), encoded by MEint1719_CDS_3379.
- 5-O--1-Carboxyvinyl-3-phosphoshikimate → H+ + Phosphate + Chorismate in the cytosol_0. 5-O-(1-Carboxyvinyl)-3-phosphoshikimate phosphate-lyase (EC 4.2.3.5), encoded by MEint1719_CDS_2384.
- NH3 + Chorismate → H+ + Pyruvate + H2O + Anthranilate in the cytosol_0. Chorismate pyruvate-lyase (amino-accepting) (EC 4.1.3.27), encoded by MEint1719_CDS_1884 and (MEint1719_CDS_2461 or MEint1719_CDS_3484).
- Anthranilate + PRPP → N-5-phosphoribosyl-anthranilate + PPi in the cytosol_0. N-(5-Phospho-D-ribosyl)anthranilate:pyrophosphate (EC 2.4.2.18), encoded by MEint1719_CDS_2869.
- N-5-phosphoribosyl-anthranilate ⇌ 1-(2-carboxyphenylamino)-1-deoxyribulose 5-phosphate in the cytosol_0. N-(5-Phospho-beta-D-ribosyl)anthranilate ketol-isomerase (EC 5.3.1.24), encoded by MEint1719_CDS_1948 or MEint1719_CDS_3467.
- H+ + 1-(2-carboxyphenylamino)-1-deoxyribulose 5-phosphate → Indoleglycerol phosphate + H2O + CO2 in the cytosol_0. 1-(2-Carboxyphenylamino)-1-deoxy-D-ribulose-5-phosphate (EC 4.1.1.48), encoded by MEint1719_CDS_3468.
- Indoleglycerol phosphate ⇌ Glyceraldehyde3-phosphate + indol in the cytosol_0. (1S,2R)-1-C-(indol-3-yl)glycerol 3-phosphate (EC 4.2.1.20), encoded by (MEint1719_CDS_3465 or MEint1719_CDS_1950) and (MEint1719_CDS_1949 or MEint1719_CDS_3466).
- indol + L-Serine → L-Tryptophan + H2O in the cytosol_0. L-Serine hydro-lyase (adding indoleglycerol-phosphate) (EC 4.2.1.20), encoded by (MEint1719_CDS_3465 or MEint1719_CDS_1950) and (MEint1719_CDS_1949 or MEint1719_CDS_3466).
- L-Glutamine + Chorismate → H+ + Pyruvate + L-Glutamate + Anthranilate in the cytosol_0. Chorismate pyruvate-lyase (amino-accepting) (EC 4.1.3.27), encoded by MEint1719_CDS_1884 and (MEint1719_CDS_2461 or MEint1719_CDS_3484).

Genes: MEint1719_CDS_2382, MEint1719_CDS_2094, MEint1719_CDS_3465, MEint1719_CDS_1950, MEint1719_CDS_1949, MEint1719_CDS_3466, MEint1719_CDS_3468, MEint1719_CDS_2380, MEint1719_CDS_1889, MEint1719_CDS_3133, MEint1719_CDS_1884, MEint1719_CDS_2461, MEint1719_CDS_3484, MEint1719_CDS_2384, MEint1719_CDS_3379, MEint1719_CDS_1948, MEint1719_CDS_3467, MEint1719_CDS_2385, MEint1719_CDS_2869

Subsystem: Phenylalanine, tyrosine and tryptophan biosynthesis